Path2Models BMID000000140273: Butirosin and neomycin biosynthesis
Organism: Bacillus amyloliquefaciens TA208
1 reaction and 1 gene.
The model assigns no subsystems; reactions are grouped by the KEGG pathway of their KEGG reaction, so a group may be only a fragment of its pathway. Arrows are two-way because the pipeline did not curate directions.

- H(+) + beta-D-glucose 6-phosphate(2-) + ADP ⇌ ATP + D-glucopyranose in the intracellular. ATP:D-glucose 6-phosphotransferase (EC 2.7.1.1, 2.7.1.2), encoded by BAMTA208_12770. KEGG R00299.